Cysteine and methionine metabolism - Corynebacterium sp. NML98-0116
KEGG pathway corn00270
Organism: Corynebacterium sp. NML98-0116 (Prokaryotes > Bacteria > Actinomycetota > Corynebacterium)
Genes are placed on KEGG's reference pathway by orthology. The organism may not use every step.
Only part of this genome's gene assignments is listed here.
Class: Metabolism > Amino acid metabolism

Cysteine biosynthesis, serine => cysteine (module M00021, complete in this genome):
1) L-Serine <=> O-Acetyl-L-serine. L-Serine + Acetyl-CoA <=> O-Acetyl-L-serine + CoA (R00586, EC 2.3.1.30). Catalysed by serine O-acetyltransferase: BJP05_02050.
2) O-Acetyl-L-serine + Hydrogen sulfide => L-Cysteine. O-Acetyl-L-serine + Hydrogen sulfide <=> L-Cysteine + Acetate (R00897, EC 2.5.1.47). Catalysed by cysteine synthase: BJP05_02055.

Methionine biosynthesis, aspartate => homoserine => methionine (module M00017, partly present):
1) L-Aspartate => 4-Phospho-L-aspartate. ATP + L-Aspartate <=> ADP + 4-Phospho-L-aspartate (R00480, EC 2.7.2.4). Catalysed by aspartate kinase: BJP05_09975.
2) 4-Phospho-L-aspartate => L-Aspartate 4-semialdehyde. L-Aspartate 4-semialdehyde + Orthophosphate + NADP+ <=> 4-Phospho-L-aspartate + NADPH + H+ (R02291, EC 1.2.1.11). Catalysed by aspartate-semialdehyde dehydrogenase: BJP05_09970.
3) L-Aspartate 4-semialdehyde <=> L-Homoserine. L-Homoserine + NAD+ <=> L-Aspartate 4-semialdehyde + NADH + H+ (R01773, EC 1.1.1.3). Catalysed by homoserine dehydrogenase: BJP05_06135. Alternatively: L-Homoserine + NADP+ <=> L-Aspartate 4-semialdehyde + NADPH + H+ (R01775, EC 1.1.1.3). Catalysed by homoserine dehydrogenase: BJP05_06135.
4) L-Homoserine <=> O-Succinyl-L-homoserine. Succinyl-CoA + L-Homoserine <=> CoA + O-Succinyl-L-homoserine (R01777, EC 2.3.1.46). Catalysed by homoserine O-acetyltransferase/O-succinyltransferase: BJP05_08400.
5) O-Succinyl-L-homoserine => L-Cystathionine. Reaction R03260.
6) From the product of step 3: L-Homoserine => O-Phospho-L-homoserine. ATP + L-Homoserine <=> ADP + O-Phospho-L-homoserine (R01771, EC 2.7.1.39). Catalysed by homoserine kinase: BJP05_06130.
7) O-Phospho-L-homoserine => L-Cystathionine. Reaction R13363.
8) L-Cystathionine => L-Homocysteine. L-Cystathionine + H2O <=> L-Homocysteine + Ammonia + Pyruvate (R01286, EC 4.4.1.13). Catalysed by cysteine-S-conjugate beta-lyase: BJP05_02725.
9) L-Homocysteine => L-Methionine. 5-Methyltetrahydropteroyltri-L-glutamate + L-Homocysteine <=> Tetrahydropteroyltri-L-glutamate + L-Methionine (R04405, EC 2.1.1.14). Catalysed by 5-methyltetrahydropteroyltriglutamate--homocysteine methyltransferase: BJP05_03675, BJP05_08885, BJP05_10615.

Methionine degradation (module M00035, partly present):
1) L-Methionine => S-Adenosyl-L-methionine. Orthophosphate + Diphosphate + S-Adenosyl-L-methionine <=> ATP + L-Methionine + H2O (R00177, EC 2.5.1.6). Catalysed by S-adenosylmethionine synthetase: BJP05_04760.
2) S-Adenosyl-L-methionine => S-Adenosyl-L-homocysteine. S-Adenosyl-L-methionine + DNA cytosine <=> S-Adenosyl-L-homocysteine + 5-Methylcytosine in DNA (R04858, EC 2.1.1.37). Catalysed by DNA (cytosine-5)-methyltransferase 1: BJP05_06265.
3) S-Adenosyl-L-homocysteine => L-Homocysteine. Reaction R00192.
4) L-Serine + L-Homocysteine => L-Cystathionine. Reaction R01290.

Further reactions:
5'-Methylthioadenosine => S-Methyl-5-thio-D-ribose 1-phosphate. 5'-Methylthioadenosine + Orthophosphate <=> Adenine + S-Methyl-5-thio-D-ribose 1-phosphate (R01402, EC 2.4.2.28). Catalysed by purine-nucleoside/S-methyl-5'-thioadenosine phosphorylase / adenosine deaminase: BJP05_03585.
Methanethiol => L-Methionine. O-Acetyl-L-homoserine + Methanethiol <=> L-Methionine + Acetate (R00651, EC 2.5.1.49). Catalysed by O-acetylhomoserine (thiol)-lyase: BJP05_08395.
L-Homoserine => O-Acetyl-L-homoserine. Acetyl-CoA + L-Homoserine <=> CoA + O-Acetyl-L-homoserine (R01776, EC 2.3.1.31). Catalysed by homoserine O-acetyltransferase/O-succinyltransferase: BJP05_08400.
O-Acetyl-L-homoserine => L-Homocysteine. O-Acetyl-L-homoserine + Hydrogen sulfide <=> L-Homocysteine + Acetate (R01287, EC 2.5.1.49). Catalysed by O-acetylhomoserine (thiol)-lyase: BJP05_08395.
O-Acetyl-L-homoserine => L-Homocysteine. O-Acetyl-L-homoserine + Thiosulfate + Thioredoxin + H+ <=> L-Homocysteine + Sulfite + Thioredoxin disulfide + Acetate (R02026). Catalysed by O-acetylhomoserine (thiol)-lyase: BJP05_08395.
2-Oxobutanoate <=> (S)-2-Aminobutanoate. (S)-2-Aminobutanoate + 2-Oxoglutarate <=> 2-Oxobutanoate + L-Glutamate (R10991, EC 2.6.1.42). Catalysed by branched-chain amino acid aminotransferase: BJP05_03390.
L-Cysteine <=> Pyruvate. L-Cysteine + H2O <=> Hydrogen sulfide + Pyruvate + Ammonia (R00782, EC 4.4.1.13). Catalysed by cysteine-S-conjugate beta-lyase: BJP05_02725.
Mercaptopyruvate => 3-Mercaptolactate. 3-Mercaptolactate + NAD+ <=> Mercaptopyruvate + NADH + H+ (R03104, EC 1.1.1.27). Catalysed by L-lactate dehydrogenase: BJP05_06275.
Mercaptopyruvate => Pyruvate. Mercaptopyruvate + Thioredoxin <=> Hydrogen sulfide + Pyruvate + Thioredoxin disulfide (R03105, EC 2.8.1.2). Catalysed by thiosulfate/3-mercaptopyruvate sulfurtransferase: BJP05_01245, BJP05_08260.
L-Cystine => Thiocysteine. L-Cystine + H2O <=> Pyruvate + Ammonia + Thiocysteine (R02408, EC 4.4.1.13). Catalysed by cysteine-S-conjugate beta-lyase: BJP05_02725.
L-Serine => Dehydroalanine. L-Serine <=> Dehydroalanine + H2O (R00590, EC 4.3.1.17). Catalysed by L-serine dehydratase: BJP05_04620.
O-Phospho-L-serine <=> 3-Phosphonooxypyruvate. O-Phospho-L-serine + 2-Oxoglutarate <=> 3-Phosphonooxypyruvate + L-Glutamate (R04173, EC 2.6.1.52). Catalysed by phosphoserine aminotransferase: BJP05_07375.
3-Phosphonooxypyruvate <=> 3-Phospho-D-glycerate. 3-Phospho-D-glycerate + NAD+ <=> 3-Phosphonooxypyruvate + NADH + H+ (R01513, EC 1.1.1.95). Catalysed by D-3-phosphoglycerate dehydrogenase / 2-oxoglutarate reductase: BJP05_05760.
O-Phospho-L-serine => L-Cysteine. O-Phospho-L-serine + Hydrogen sulfide <=> L-Cysteine + Orthophosphate (R07274, EC 2.5.1.47). Catalysed by cysteine synthase: BJP05_02055.
(2R)-3-Sulfolactate <=> 3-Sulfopyruvate. (2R)-3-Sulfolactate + NAD+ <=> 3-Sulfopyruvate + NADH + H+ (R07136, EC 1.1.1.37). Catalysed by malate dehydrogenase: BJP05_02515.

Modules complete in this genome:
Cysteine biosynthesis, serine => cysteine (M00021)
